Sphingolipid metabolism in Cutibacterium acnes C1
Subsystem of 1234380.3 (emmamglass/Bacterial_Pathogens_GENRE_Database), a genome-scale metabolic model of Cutibacterium acnes C1. It holds 3 reactions and 9 genes.
The model file names no subsystems; reactions are grouped by the subsystem or pathway that their identifiers have in BiGG, VMH, KEGG or MetaCyc, so a group may be only a fragment of its pathway.
Gene identifiers with a prefix, such as pac:PPA1560, appear to be sequence matches in KEGG and can belong to other species.

reaction | equation | compartment | EC | gene rule | PMID
rxn15443_c: Acylneuraminyl hydrolase | Cerebroside + 5-acetamido-3,5-dideoxy-D-glycero-beta-D-galacto-non-2-ulopyranosonate <-> GM4 + H2O | cytosol | 3.2.1.18 | pac:PPA1560 or paw:PAZ_c16480 or pak:HMPREF0675_4627 or pak:HMPREF0675_3753 or pacc:PAC1_03555 | -
rxn15216_c: N-Acylsphingosine amidohydrolase | Ceramide + H2O <-> Sphingoid + Fatty acid | cytosol | 3.5.1.23 | nfr:ERS450000_03561 | -
rxn15402_c: R06099 | LacCer + H2O <-> alpha-D-Galactose + Glucocerebroside | cytosol | 3.2.1.23 | alus:STSP2_02529 or pacc:PAC1_08745 or ttm:Tthe_1930 | -